A KEGG organism pathway
Organism: Leptogranulimonas caecicola (Prokaryotes > Bacteria > Actinomycetota > Leptogranulimonas)
Genes are placed on KEGG's reference pathway by orthology. The organism may not use every step.

## Reaction sequence 1
1. alpha-D-Glucose => alpha-D-Glucose 6-phosphate. ATP + alpha-D-Glucose <=> ADP + alpha-D-Glucose 6-phosphate (R01786, EC 2.7.1.2). Catalysed by glucokinase: ATTO_15110.
2. alpha-D-Glucose 6-phosphate <=> D-Fructose 6-phosphate (R13199, EC 5.3.1.9). Catalysed by glucose-6-phosphate isomerase: pgi (ATTO_00770).
3. D-Fructose 6-phosphate => D-Fructose 1,6-bisphosphate. ATP + D-Fructose 6-phosphate <=> ADP + D-Fructose 1,6-bisphosphate (R00756, EC 2.7.1.11). Catalysed by ATP-dependent phosphofructokinase / diphosphate-dependent phosphofructokinase: pfp (ATTO_15750), pfkA3 (ATTO_16420).
4. D-Fructose 1,6-bisphosphate <=> Glycerone phosphate + D-Glyceraldehyde 3-phosphate (R01068, EC 4.1.2.13). Catalysed by fructose-bisphosphate aldolase, class II: ATTO_13640.
5. Glycerone phosphate <=> D-Glyceraldehyde 3-phosphate. D-Glyceraldehyde 3-phosphate <=> Glycerone phosphate (R01015, EC 5.3.1.1). Catalysed by triosephosphate isomerase (TIM): tpiA (ATTO_06590).
6. D-Glyceraldehyde 3-phosphate <=> 3-Phospho-D-glyceroyl phosphate. D-Glyceraldehyde 3-phosphate + Orthophosphate + NAD+ <=> 3-Phospho-D-glyceroyl phosphate + NADH + H+ (R01061, EC 1.2.1.12). Catalysed by glyceraldehyde 3-phosphate dehydrogenase (phosphorylating): gapA (ATTO_06570).
7. 3-Phospho-D-glyceroyl phosphate <=> 3-Phospho-D-glycerate. ATP + 3-Phospho-D-glycerate <=> ADP + 3-Phospho-D-glyceroyl phosphate (R01512, EC 2.7.2.3). Catalysed by phosphoglycerate kinase: pgk (ATTO_06580).
8. 3-Phospho-D-glycerate <=> 2-Phospho-D-glycerate. 2-Phospho-D-glycerate <=> 3-Phospho-D-glycerate (R01518, EC 5.4.2.11, 5.4.2.12). Catalysed by 2,3-bisphosphoglycerate-dependent phosphoglycerate mutase: gpmA (ATTO_13800); 2,3-bisphosphoglycerate-independent phosphoglycerate mutase: gpmI (ATTO_06600).
9. 2-Phospho-D-glycerate <=> Phosphoenolpyruvate. 2-Phospho-D-glycerate <=> Phosphoenolpyruvate + H2O (R00658, EC 4.2.1.11). Catalysed by enolase 1/2/3: eno (ATTO_13540).
10. Phosphoenolpyruvate => Pyruvate. ATP + Pyruvate <=> ADP + Phosphoenolpyruvate (R00200, EC 2.7.1.40). Catalysed by pyruvate kinase: pyk (ATTO_14590).

## Reaction sequence 2
1. D-Fructose 6-phosphate + D-Glyceraldehyde 3-phosphate <=> D-Erythrose 4-phosphate + D-Xylulose 5-phosphate (R01067, EC 2.2.1.1). Catalysed by transketolase: ATTO_00940, ATTO_00950.
2. D-Erythrose 4-phosphate + D-Fructose 6-phosphate <=> Sedoheptulose 7-phosphate + D-Glyceraldehyde 3-phosphate. Sedoheptulose 7-phosphate + D-Glyceraldehyde 3-phosphate <=> D-Erythrose 4-phosphate + D-Fructose 6-phosphate (R08575, EC 2.2.1.2). Catalysed by transaldolase: tal (ATTO_00970).
3. Sedoheptulose 7-phosphate + D-Glyceraldehyde 3-phosphate <=> D-Ribose 5-phosphate + D-Xylulose 5-phosphate (R01641, EC 2.2.1.1). Catalysed by transketolase: ATTO_00940, ATTO_00950.
4. D-Xylulose 5-phosphate <=> D-Ribulose 5-phosphate. D-Ribulose 5-phosphate <=> D-Xylulose 5-phosphate (R01529, EC 5.1.3.1). Catalysed by ribulose-phosphate 3-epimerase: ATTO_01490, rpe (ATTO_07090).
5. D-Ribulose 5-phosphate <=> D-Ribose 5-phosphate. D-Ribose 5-phosphate <=> D-Ribulose 5-phosphate (R01056, EC 5.3.1.6). Catalysed by ribose 5-phosphate isomerase B: ATTO_01910.

## Reaction sequence 3
1. Oxaloacetate + Acetyl-CoA <=> Citrate. Citrate + CoA <=> Acetyl-CoA + H2O + Oxaloacetate (R00351, EC 2.3.3.1, 2.3.3.5). Catalysed by citrate synthase: ATTO_06200.
2. Citrate => Isocitrate. Citrate <=> cis-Aconitate + H2O (R01325, EC 4.2.1.3). Catalysed by aconitate hydratase: acn (ATTO_10340). Then: Isocitrate <=> cis-Aconitate + H2O (R01900, EC 4.2.1.3). Catalysed by aconitate hydratase: acn. Alternatively: Citrate <=> Isocitrate (R01324, EC 4.2.1.3). Catalysed by aconitate hydratase: acn.
3. Isocitrate <=> 2-Oxoglutarate. Isocitrate + NAD+ <=> 2-Oxoglutarate + CO2 + NADH + H+ (R00709, EC 1.1.1.41). Catalysed by isocitrate dehydrogenase (NAD+): ATTO_14300.

## Reaction sequence 4
1. L-Serine => O-Acetyl-L-serine. L-Serine + Acetyl-CoA <=> O-Acetyl-L-serine + CoA (R00586, EC 2.3.1.30). Catalysed by serine O-acetyltransferase: cysE (ATTO_04570).
2. O-Acetyl-L-serine + Hydrogen sulfide => L-Cysteine. O-Acetyl-L-serine + Hydrogen sulfide <=> L-Cysteine + Acetate (R00897, EC 2.5.1.47). Catalysed by cysteine synthase: ATTO_06330, cysK (ATTO_11520).

## Reaction sequence 5
1. Acetyl-CoA <=> Acetyl phosphate. Acetyl-CoA + Orthophosphate <=> CoA + Acetyl phosphate (R00230, EC 2.3.1.8). Catalysed by phosphate acetyltransferase: eutD (ATTO_10630).
2. Acetyl phosphate <=> Acetate. ATP + Acetate <=> ADP + Acetyl phosphate (R00315, EC 2.7.2.1). Catalysed by acetate kinase: ATTO_10720.

## Reaction sequence 6 (genes listed for only part of it)
1. D-Gluconic acid => 2-Dehydro-3-deoxy-D-gluconate. Reaction R01538. No gene is listed for this step.
2. 2-Dehydro-3-deoxy-D-gluconate => 2-Dehydro-3-deoxy-6-phospho-D-gluconate. ATP + 2-Dehydro-3-deoxy-D-gluconate <=> ADP + 2-Dehydro-3-deoxy-6-phospho-D-gluconate (R01541, EC 2.7.1.45). Catalysed by 2-dehydro-3-deoxygluconokinase: kdgK (ATTO_00840).
3. 2-Dehydro-3-deoxy-6-phospho-D-gluconate <=> D-Glyceraldehyde 3-phosphate + Pyruvate (R05605, EC 4.1.2.14). Catalysed by 2-dehydro-3-deoxyphosphogluconate aldolase / (4S)-4-hydroxy-2-oxoglutarate aldolase: ATTO_00830.
4. D-Glyceraldehyde 3-phosphate <=> 3-Phospho-D-glyceroyl phosphate. Reaction R01061 (gapA), as in step 6 of reaction sequence 1.
5. 3-Phospho-D-glyceroyl phosphate <=> 3-Phospho-D-glycerate. Reaction R01512 (pgk), as in step 7 of reaction sequence 1.

## Reaction sequence 7 (genes listed for only part of it)
1. 3-Phospho-D-glycerate => 3-Phosphonooxypyruvate. 3-Phospho-D-glycerate + NAD+ <=> 3-Phosphonooxypyruvate + NADH + H+ (R01513, EC 1.1.1.95). Catalysed by D-3-phosphoglycerate dehydrogenase / 2-oxoglutarate reductase: ATTO_13140.
2. 3-Phosphonooxypyruvate => O-Phospho-L-serine. O-Phospho-L-serine + 2-Oxoglutarate <=> 3-Phosphonooxypyruvate + L-Glutamate (R04173, EC 2.6.1.52). Catalysed by phosphoserine aminotransferase: ATTO_13130.
3. O-Phospho-L-serine => L-Serine. Reaction R00582. No gene is listed for this step.

## Reaction sequence 8 (genes listed for only part of it)
1. Phosphoenolpyruvate => Oxaloacetate. Orthophosphate + Oxaloacetate <=> H2O + Phosphoenolpyruvate + CO2 (R00345, EC 4.1.1.31). Catalysed by phosphoenolpyruvate carboxylase: ppc (ATTO_05910).
2. Oxaloacetate <=> L-Aspartate. Reaction R00355. No gene is listed for this step.
3. L-Aspartate <=> Oxaloacetate. Reaction R00355. No gene is listed for this step.
4. Oxaloacetate => Phosphoenolpyruvate. ATP + Oxaloacetate <=> ADP + Phosphoenolpyruvate + CO2 (R00341, EC 4.1.1.49). Catalysed by phosphoenolpyruvate carboxykinase (ATP): pckA (ATTO_10640).

## Further reactions
* Acetyl-CoA <=> Pyruvate. 2 Reduced ferredoxin + Acetyl-CoA + CO2 + 2 H+ <=> 2 Oxidized ferredoxin + Pyruvate + CoA (R01196, EC 1.2.7.1). Catalysed by pyruvate-ferredoxin/flavodoxin oxidoreductase: ATTO_00630, poR (ATTO_15340).
* D-Erythrose 4-phosphate + Glycerone phosphate => Sedoheptulose 1,7-bisphosphate. Sedoheptulose 1,7-bisphosphate <=> Glycerone phosphate + D-Erythrose 4-phosphate (R01829, EC 4.1.2.13). Catalysed by fructose-bisphosphate aldolase, class II: ATTO_13640.
* Acetyl-CoA <=> Pyruvate. Pyruvate + CoA + Oxidized flavodoxin <=> Acetyl-CoA + CO2 + Reduced flavodoxin (R10866, EC 1.2.8.1). Catalysed by pyruvate-ferredoxin/flavodoxin oxidoreductase: ATTO_00630, poR.
* Pyruvate => Phosphoenolpyruvate. ATP + Pyruvate + Orthophosphate <=> AMP + Phosphoenolpyruvate + Diphosphate (R00206, EC 2.7.9.1). Catalysed by pyruvate, orthophosphate dikinase: ATTO_10030.
* Formate + Tetrahydrofolate => 10-Formyltetrahydrofolate. Tetrahydrofolate + Formate + ATP <=> ADP + Orthophosphate + 10-Formyltetrahydrofolate (R00943, EC 6.3.4.3). Catalysed by formate--tetrahydrofolate ligase: fhs (ATTO_13300).
* 10-Formyltetrahydrofolate => 5,10-Methenyltetrahydrofolate. 5,10-Methenyltetrahydrofolate + H2O <=> 10-Formyltetrahydrofolate + H+ (R01655, EC 3.5.4.9). Catalysed by methylenetetrahydrofolate dehydrogenase (NADP+) / methenyltetrahydrofolate cyclohydrolase: folD (ATTO_10820).
* 5,10-Methenyltetrahydrofolate => 5,10-Methylenetetrahydrofolate. 5,10-Methylenetetrahydrofolate + NADP+ <=> 5,10-Methenyltetrahydrofolate + NADPH (R01220, EC 1.5.1.5). Catalysed by methylenetetrahydrofolate dehydrogenase (NADP+) / methenyltetrahydrofolate cyclohydrolase: folD.
* 5,10-Methylenetetrahydrofolate => 5-Methyltetrahydrofolate. 5-Methyltetrahydrofolate + NAD+ <=> 5,10-Methylenetetrahydrofolate + NADH + H+ (R07168, EC 1.5.1.54). Catalysed by methylenetetrahydrofolate reductase (NADH): metF (ATTO_16190).
* D-Ribose 5-phosphate <=> 5-Phospho-alpha-D-ribose 1-diphosphate. ATP + D-Ribose 5-phosphate <=> AMP + 5-Phospho-alpha-D-ribose 1-diphosphate (R01049, EC 2.7.6.1). Catalysed by ribose-phosphate pyrophosphokinase: prs (ATTO_05360).
* (Z)-But-2-ene-1,2,3-tricarboxylate <=> (2S,3R)-3-Hydroxybutane-1,2,3-tricarboxylate. (2S,3R)-3-Hydroxybutane-1,2,3-tricarboxylate <=> (Z)-But-2-ene-1,2,3-tricarboxylate + H2O (R04425, EC 4.2.1.99). Catalysed by aconitate hydratase A / 2-methylisocitrate dehydratase: acn.
* (S)-3-Hydroxybutanoyl-CoA <=> Acetoacetyl-CoA. (S)-3-Hydroxybutanoyl-CoA + NADP+ <=> Acetoacetyl-CoA + NADPH + H+ (R01976, EC 1.1.1.157). Catalysed by 3-hydroxybutyryl-CoA dehydrogenase: ATTO_15160.
* alpha-D-Glucose 6-phosphate <=> beta-D-Fructose 6-phosphate (R02740, EC 5.3.1.9). Catalysed by glucose-6-phosphate isomerase: pgi.
* Ammonia => Carbamoyl phosphate. ATP + Ammonia + HCO3- <=> ADP + Carbamoyl phosphate + H2O (R00150, EC 2.7.2.2). Catalysed by carbamate kinase: arcC-4_1 (ATTO_03640), arcC-4_2 (ATTO_16580).

This pathway is Carbon metabolism - Leptogranulimonas caecicola.
KEGG pathway lcal01200
Class: Pathway map

## Modules complete in this genome
* Cysteine biosynthesis, serine => cysteine (M00021)
* Citrate cycle, first carbon oxidation, oxaloacetate => 2-oxoglutarate (M00010)
* Glycolysis, core module involving three-carbon compounds (M00002)
* PRPP biosynthesis, ribose-5P => PRPP (M00005)
* Glycolysis (Embden-Meyerhof pathway), glucose => pyruvate (M00001)
* Pentose phosphate pathway, non-oxidative phase, fructose-6P => ribose-5P (M00007)
* Phosphate acetyltransferase-acetate kinase pathway, acetyl-CoA => acetate (M00579)
* Pyruvate oxidation, pyruvate => acetyl-CoA (M00307)
